Alternate Carbon Metabolism in Halobacillus halophilus DSM 2266
Subsystem of KBase model GCF_000284515.1, a genome-scale metabolic model of Halobacillus halophilus DSM 2266. It holds 7 reactions and 6 genes.
The model file names no subsystems; reactions are grouped by the subsystem or pathway that their identifiers have in BiGG, VMH, KEGG or MetaCyc, so a group may be only a fragment of its pathway.

1. Lactose galactohydrolase (rxn00816_c0), EC 3.2.1.108, 3.2.1.23
   H2O + LACT <-> D-Glucose + Galactose  (cytosol)
   Genes: HBHAL_RS17080 and HBHAL_RS17030

2. Maltodextrin glucosidase (maltopentaose) (rxn08934_c0)
   H2O + Maltopentaose <-> D-Glucose + Maltotetraose  (cytosol)
   Genes: HBHAL_RS07285 and HBHAL_RS15480

3. Maltodextrin glucosidase (maltohexaose) (rxn08935_c0)
   H2O + Maltohexaose <-> D-Glucose + Maltopentaose  (cytosol)
   Genes: HBHAL_RS07285 and HBHAL_RS15480

4. Maltodextrin glucosidase (maltotetraose) (rxn08933_c0)
   H2O + Maltotetraose <-> D-Glucose + Amylotriose  (cytosol)
   Genes: HBHAL_RS07285 and HBHAL_RS15480

5. Maltodextrin glucosidase (maltoheptaose) (rxn08936_c0)
   H2O + Maltoheptaose <-> D-Glucose + Maltohexaose  (cytosol)
   Genes: HBHAL_RS07285 and HBHAL_RS15480

6. Acetyl-CoA:maltose O-acetyltransferase (rxn01133_c0), EC 2.3.1.79
   Acetyl-CoA + Maltose -> CoA + Acetyl-maltose  (cytosol)
   Genes: HBHAL_RS05850

7. D-Mannitol-1-phosphate:NAD+ 5-oxidoreductase (rxn00546_c0), EC 1.1.1.17
   NAD + D-mannitol-1-phosphate <-> NADH + H+ + D-fructose-6-phosphate  (cytosol)
   Genes: HBHAL_RS04405